The Consensus Genome-Scale Metabolic Model of Yeast (hongzhonglu/digital_cell_course): Beta-alanine metabolism
Organism: Saccharomyces cerevisiae S288C
4 reactions and 3 genes.

1. aldehyde dehydrogenase (3-aminopropanal, NAD), EC 1.2.1.3
   3-aminopropanal + H2O + NAD => beta-alanine + 2 H+ + NADH  (cytoplasm)
   Genes: HFD1 [YMR110C] or ALD3 [YMR169C] or ALD2 [YMR170C]
   Evidence: PMID 12586697

2. beta-alanine:2-oxoglutarate aminotransferase, EC 2.6.1.19, 2.6.1.55
   2-oxoglutarate + beta-alanine <=> L-glutamate + 3-oxopropanoate  (cytoplasm)
   Note: metabolites observed in metabolomics data (PR #156)

3. 3-Oxopropanoate:NAD+ oxidoreductase (decarboxylating, CoA-acetylating), EC 1.2.1.-, 1.2.1.18, 1.2.1.27
   CoA + NAD + 3-oxopropanoate => acetyl-CoA + CO2 + NADH  (cytoplasm)
   Note: metabolites observed in metabolomics data (PR #156)

4. 3-Oxopropanoate:NADP+ oxidoreductase (decarboxylating, CoA-acetylating), EC 1.2.1.-, 1.2.1.18
   CoA + NADP(+) + 3-oxopropanoate => acetyl-CoA + CO2 + NADPH  (cytoplasm)
   Note: metabolites observed in metabolomics data (PR #156)